A KEGG organism pathway
Organism: Rhizobium sp. S41 (Prokaryotes > Bacteria > Alphaproteobacteria > Rhizobium)
Projected from a reference pathway through KEGG orthologs, so not all of it need apply to this organism.

Reactions:
  3-Hydroxyanthranilate => Cinnavalininate. 2 3-Hydroxyanthranilate + 4 Oxygen <=> Cinnavalininate + 2 Superoxide + 2 Hydrogen peroxide + 2 H+ (R02670, EC 1.11.1.21, 1.11.1.6). Catalysed by catalase: BA939_17160; catalase-peroxidase: BA939_17690.
  Indole-3-acetaldehyde => Indole-3-acetate. Indole-3-acetaldehyde + NAD+ + H2O <=> Indole-3-acetate + NADH + H+ (R02678, EC 1.2.1.3). Catalysed by aldehyde dehydrogenase (NAD+): BA939_16815, BA939_19060.
  (Indol-3-yl)acetamide => Indole-3-acetate. (Indol-3-yl)acetamide + H2O <=> Indole-3-acetate + Ammonia (R03096, EC 3.5.1.4). Catalysed by amidase: BA939_21295.
  2-Oxoadipate => Glutaryl-CoA. 2-Oxoadipate + CoA + NAD+ <=> Glutaryl-CoA + CO2 + NADH + H+ (R01933, EC 1.2.1.-). Catalysed by dihydrolipoyl dehydrogenase: BA939_01775, BA939_07755; 2-oxoglutarate dehydrogenase E2 component (dihydrolipoamide succinyltransferase): BA939_07770.
  Glutaryl-CoA => Crotonoyl-CoA. Glutaryl-CoA + Electron-transferring flavoprotein <=> Crotonoyl-CoA + Reduced electron-transferring flavoprotein + CO2 (R02488, EC 1.3.8.6). Catalysed by glutaryl-CoA dehydrogenase: BA939_25350.
  Crotonoyl-CoA => (S)-3-Hydroxybutanoyl-CoA. (S)-3-Hydroxybutanoyl-CoA <=> Crotonoyl-CoA + H2O (R03026, EC 4.2.1.17). Catalysed by enoyl-CoA hydratase: BA939_10290; 3-hydroxyacyl-CoA dehydrogenase / enoyl-CoA hydratase / 3-hydroxybutyryl-CoA epimerase: BA939_11090.
  (S)-3-Hydroxybutanoyl-CoA => Acetoacetyl-CoA. (S)-3-Hydroxybutanoyl-CoA + NAD+ <=> Acetoacetyl-CoA + NADH + H+ (R01975, EC 1.1.1.35). Catalysed by 3-hydroxyacyl-CoA dehydrogenase / enoyl-CoA hydratase / 3-hydroxybutyryl-CoA epimerase: BA939_11090.
  Acetoacetyl-CoA => Acetyl-CoA. 2 Acetyl-CoA <=> CoA + Acetoacetyl-CoA (R00238, EC 2.3.1.9). Catalysed by acetyl-CoA C-acetyltransferase: BA939_07105, BA939_08415, BA939_11085.
  5-Hydroxyindoleacetaldehyde => 5-Hydroxyindoleacetate. 5-Hydroxyindoleacetaldehyde + NAD+ + H2O <=> 5-Hydroxyindoleacetate + H+ + NADH (R04903, EC 1.2.1.3). Catalysed by aldehyde dehydrogenase (NAD+): BA939_16815, BA939_19060.

The pathway described above: Tryptophan metabolism - Rhizobium sp. S41
KEGG pathway rhv00380
Class: Metabolism > Amino acid metabolism
